One subsystem of cerevisiaeMod3accoa (notblank/Sacaromises-B-and-C), a genome-scale metabolic model of Saccharomyces cerevisiae S288C: 29 reactions and 31 genes.
The model file names no subsystems; reactions are grouped by the subsystem or pathway that their identifiers have in BiGG, VMH, KEGG or MetaCyc, so a group may be only a fragment of its pathway.

1. Aspartate carbamoyltransferase, EC 2.1.3.2
   L-Aspartate + Carbamoyl phosphate -> N-Carbamoyl-L-aspartate + H+ + Phosphate  (cytosol)
   Genes: URA2

2. Dihydroorotase, EC 3.5.2.3
   (S)-Dihydroorotate + H2O <-> N-Carbamoyl-L-aspartate + H+  (cytosol)
   Genes: URA4 or URA2

3. ATP adenylyltransferase, EC 2.7.7.53
   ADP + ATP + H+ -> P1,P4-Bis(5'-adenosyl) tetraphosphate + Phosphate  (cytosol)
   Genes: APA2

4. ATP adenylyltransferase
   ADP + GTP + H+ -> P1 5 adenosyl P4 5 guanosyl tetraphosphate + Phosphate  (cytosol)
   Genes: APA1

5. ATP adenylyltransferase, EC 2.7.7.53
   GDP + GTP + H+ -> P1,P4-Bis(5'-guanosyl) tetraphosphate + Phosphate  (cytosol)
   Genes: APA1

6. CTP synthase (glutamine), EC 6.3.4.2
   ATP + L-Glutamine + H2O + UTP -> ADP + CTP + L-Glutamate + 2 H+ + Phosphate  (cytosol)
   Genes: URA7 or URA8

7. Dihydoorotic acid  ubiquinone 6   irreversible, EC 1.3.3.1
   (S)-Dihydroorotate [cytosol] + Ubiquinone 6 [mitochondria] -> Orotate [cytosol] + Ubiquinol 6 [mitochondria]
   Genes: URA1

8. Orotate phosphoribosyltransferase, EC 2.4.2.10
   Orotidine 5'-phosphate + Diphosphate <-> Orotate + 5-Phospho-alpha-D-ribose 1-diphosphate  (cytosol)
   Genes: URA5 or URA10

9. Glutamine phosphoribosyldiphosphate amidotransferase, EC 2.4.2.14
   L-Glutamine + H2O + 5-Phospho-alpha-D-ribose 1-diphosphate -> L-Glutamate + Diphosphate + 5-Phospho-beta-D-ribosylamine  (cytosol)
   Genes: ADE4

10. Phosphoribosylglycinamide synthase, EC 6.3.4.13
   ATP + Glycine + 5-Phospho-beta-D-ribosylamine <-> ADP + N1-(5-Phospho-D-ribosyl)glycinamide + H+ + Phosphate  (cytosol)
   Genes: ADE57

11. Phosphoribosylglycinamide formyltransferase, EC 2.1.2.2
   10-Formyltetrahydrofolate + N1-(5-Phospho-D-ribosyl)glycinamide -> N2-Formyl-N1-(5-phospho-D-ribosyl)glycinamide + H+ + 5,6,7,8-Tetrahydrofolate  (cytosol)
   Genes: ADE8

12. Phosphoribosylformylglycinamidine synthase, EC 6.3.5.3
   ATP + N2-Formyl-N1-(5-phospho-D-ribosyl)glycinamide + L-Glutamine + H2O -> ADP + 2-(Formamido)-N1-(5-phospho-D-ribosyl)acetamidine + L-Glutamate + H+ + Phosphate  (cytosol)
   Genes: ADE6

13. Phosphoribosylaminoimidazole synthase, EC 6.3.3.1
   ATP + 2-(Formamido)-N1-(5-phospho-D-ribosyl)acetamidine -> ADP + 5-amino-1-(5-phospho-D-ribosyl)imidazole + 2 H+ + Phosphate  (cytosol)
   Genes: ADE57

14. Phosphoribosylaminoimidazolecarboxamide formyltransferase, EC 2.1.2.3
   10-Formyltetrahydrofolate + 5-Amino-1-(5-Phospho-D-ribosyl)imidazole-4-carboxamide <-> 5-Formamido-1-(5-phospho-D-ribosyl)imidazole-4-carboxamide + 5,6,7,8-Tetrahydrofolate  (cytosol)
   Genes: ADE16 or ADE17

15. IMP cyclohydrolase, EC 2.1.2.3, 3.5.4.10
   H2O + IMP <-> 5-Formamido-1-(5-phospho-D-ribosyl)imidazole-4-carboxamide  (cytosol)
   Genes: ADE16 or ADE17

16. Dihydoorotic acid dehydrogenase  irreversible, EC 1.3.99.11
   (S)-Dihydroorotate + O2 -> Hydrogen peroxide + Orotate  (cytosol)
   Genes: URA1

17. Orotidine-5'-phosphate decarboxylase, EC 4.1.1.23
   H+ + Orotidine 5'-phosphate -> CO2 + UMP  (cytosol)
   Genes: URA3

18. 3  5  cyclic nucleotide phosphodiesterase, EC 3.1.4.17
   3 5 Cyclic dAMP + H2O -> DAMP + H+  (cytosol)
   Genes: PDE2

19. 3  5  cyclic nucleotide phosphodiesterase
   3 5 Cyclic IMP + H2O -> H+ + IMP  (cytosol)
   Genes: PDE2

20. Adenylosuccinate synthase, EC 6.3.4.4
   L-Aspartate + GTP + IMP -> N6-(1,2-Dicarboxyethyl)-AMP + GDP + 2 H+ + Phosphate  (cytosol)
   Genes: ADE12

21. Adenylsuccinate lyase, EC 4.3.2.2
   N6-(1,2-Dicarboxyethyl)-AMP <-> AMP + Fumarate  (cytosol)
   Genes: ADE13

22. Adenylosuccinate lyase, EC 4.3.2.2
   (S)-2-[5-Amino-1-(5-phospho-D-ribosyl)imidazole-4-carboxamido]succinate <-> 5-Amino-1-(5-Phospho-D-ribosyl)imidazole-4-carboxamide + Fumarate  (cytosol)
   Genes: ADE13

23. Fumarate dependent DHORD, EC 1.3.98.1
   (S)-Dihydroorotate + Fumarate -> Orotate + Succinate  (cytosol)
   Genes: URA1

24. IMP dehydrogenase, EC 1.1.1.205
   H2O + IMP + NAD+ -> H+ + NADH + Xanthosine 5'-phosphate  (cytosol)
   Genes: IMD2 or IMD3 or YAR075W or IMD4 or YAR073W

25. GMP synthase, EC 6.3.5.2
   ATP + L-Glutamine + H2O + Xanthosine 5'-phosphate -> AMP + L-Glutamate + GMP + 2 H+ + Diphosphate  (cytosol)
   Genes: GUA1

26. Guanylate kinase  GMPdATP, EC 2.7.4.8
   DATP + GMP <-> DADP + GDP  (cytosol)
   Genes: GUK1

27. 3  5  cyclic nucleotide phosphodiesterase
   3 5 Cyclic CMP + H2O -> CMP + H+  (cytosol)
   Genes: PDE2

28. Phosphoribosylaminoimidazolesuccinocarboxamide synthase, EC 6.3.2.6
   5-amino-1-(5-phospho-D-ribosyl)imidazole-4-carboxylate + L-Aspartate + ATP <-> (S)-2-[5-Amino-1-(5-phospho-D-ribosyl)imidazole-4-carboxamido]succinate + ADP + H+ + Phosphate  (cytosol)
   Genes: ADE1

29. YUMP synthetase
   Alpha-D-Ribose 5-phosphate + Uracil <-> H2O + Pseudouridine 5 phosphate  (cytosol)
   Genes: DEG1 or PUS1 or PUS2 or PUS4

Genes: ADE13, ADE12, ADE16, ADE17, URA2, APA2, APA1, URA7, URA8, URA1, URA4, ADE8, GUK1, ADE4, GUA1, IMD2, IMD3, YAR075W, IMD4, YAR073W, URA3, URA5, URA10, PDE2, ADE57, ADE1, ADE6, DEG1, PUS1, PUS2, PUS4

Subsystem: Purine and Pyrimidine Biosynthesis